AGORA2 Streptococcus agalactiae FSL S3 026: genome-scale metabolic model of Streptococcus agalactiae FSL S3 026 (version 2.01)
AGORA2 reconstructs the metabolism of human-associated microbes: drafts from KBase/ModelSEED refined with the DEMETER pipeline (Heinken et al. 2023, PMID 36658342).

The model has 2212 reactions, 1991 metabolites and 907 genes. Metabolites by compartment: cytosol 1524, extracellular space 467.

Subsystems (reactions, genes):
- Exchange/demand reaction: 481, 122
- Transport, extracellular: 470, 132
- Drug metabolism: 174, 3
- Glycerophospholipid metabolism: 134, 45
- Fatty acid synthesis: 120, 9
- Nucleotide interconversion: 71, 47
- Cell wall biosynthesis: 60, 33
- Glycolysis/gluconeogenesis: 34, 50
- Folate metabolism: 29, 28
- Xenobiotics metabolism: 27, 23
- Methionine and cysteine metabolism: 24, 31
- Pyruvate metabolism: 23, 37
- Pyrimidine synthesis: 22, 20
- Ubiquinone and other terpenoid-quinone biosynthesis: 20, 2
- Pentose and glucuronate interconversions: 20, 25
- Arginine and proline metabolism: 19, 22
- Pentose phosphate pathway: 19, 29
- Aminosugar metabolism: 19, 26
- Starch and sucrose metabolism: 19, 12
- Peptide metabolism: 18, 3
- Glycine, serine, alanine, and threonine metabolism: 17, 21
- Fructose and mannose metabolism: 16, 27
- Flavonoid, isoflavonoid, and polyphenol metabolism: 16, 11
- Purine catabolism: 14, 16
- Reactions with no subsystem: 14, 18
- NAD metabolism: 14, 17
- Vitamin B2 metabolism: 13, 15
- Histidine metabolism: 13, 6
- Pyrimidine catabolism: 12, 13
- Phenylalanine metabolism: 12, 17
- Valine, leucine, and isoleucine metabolism: 11, 5
- Purine synthesis: 11, 11
- CoA synthesis: 10, 11
- Propanoate metabolism: 10, 18
- Galactose metabolism: 10, 14
- Vitamin B12 metabolism: 10, 0
- Thiamine metabolism: 10, 17
- Miscellaneous: 9, 14
- Vitamin B6 metabolism: 8, 9
- Alanine and aspartate metabolism: 8, 8
- Terpenoid backbone biosynthesis: 8, 6
- Tryptophan metabolism: 7, 5
- Beta-alanine metabolism: 7, 11
- Heme synthesis: 7, 1
- Squalene and cholesterol synthesis: 7, 14
- Glutamate metabolism: 6, 6
- Glyoxylate and dicarboxylate metabolism: 6, 9
- Inositol phosphate metabolism: 6, 8
- Lysine metabolism: 5, 4
- Butanoate metabolism: 5, 10
- Sulfur metabolism: 5, 10
- Fatty acid oxidation: 5, 9
- Glutathione metabolism: 5, 7
- Urea cycle: 5, 4
- Nucleotide salvage pathway: 4, 8
- Nucleotide sugar metabolism: 4, 9
- Tetrahydrobiopterin metabolism: 4, 4
- Cholesterol metabolism: 4, 3
- O-glycan degradation: 4, 1
- Vitamin A metabolism: 4, 8
- Tyrosine metabolism: 3, 10
- Ascorbate and aldarate metabolism: 3, 5
- Bile acid metabolism: 3, 6
- Geraniol degradation: 3, 5
- Fatty acid biosynthesis: 3, 1
- Benzoate degradation: 2, 3
- Zeatin biosynthesis: 2, 2
- Toluene degradation: 2, 2
- Aminobenzoate degradation: 2, 2
- Plant polysaccharide degradation: 2, 2
- N-glycan degradation: 2, 1
- Biotin metabolism: 2, 5
- Atrazine degradation: 2, 4
- C5-branched dibasic acid metabolism: 2, 4
- tRNA Charging: 2, 1
- Bile acid synthesis: 2, 6
- Lipopolysaccharide biosynthesis: 2, 3
- Histone phosphorylation: 2, 4
- Limonene and pinene degradation: 2, 2
- Unassigned: 2, 7
- Selenoamino acid metabolism: 2, 4
- ROS detoxification: 2, 2
- Taurine and hypotaurine metabolism: 2, 4
- Others: 2, 5
- Carbon fixation pathways in prokaryotes: 1, 1
- Steroid metabolism: 1, 1
- Sphingolipid metabolism: 1, 2
- Biosynthesis of siderophore group nonribosomal peptides: 1, 3
- Primary amine metabolism: 1, 8
- Citric acid cycle: 1, 2
- Cyanoamino acid metabolism: 1, 3
- Oxidative phosphorylation: 1, 2
- Lipoate metabolism: 1, 2
- CoA catabolism: 1, 1